Vitamin B12 metabolism in Helicobacter pylori CPY1962
Subsystem of AGORA2 Helicobacter pylori CPY1962, a genome-scale metabolic model of Helicobacter pylori CPY1962, version 2.01. It holds 10 reactions and 1 gene.
Reactions are grouped by the subsystem they have in other AGORA2 strains.

reaction | equation | compartment | EC | gene rule | PMID
CBIAT: Cobinamide adenyltransferase | ATP + Cobinamide + H+ <-> Adenosyl cobinamide + triphosphate(5-) | cytoplasm | 2.5.1.17 | - | -
ADOCBIK: Adenosyl cobinamide kinase | Adenosyl cobinamide + ATP -> Adenosyl cobinamide phosphate + ADP + H+ | cytoplasm | 2.7.1.156 | - | -
ACBIPGT: Adenosyl cobinamide phosphate guanyltransferase | Adenosyl cobinamide phosphate + GTP + H+ -> Adenosine-GDP-cobinamide + Diphosphate | cytoplasm | 2.7.1.156 | - | -
ADOCBLS: Adenosylcobalamin 5-phosphate synthase | Adenosine-GDP-cobinamide + N1-(alpha-D-ribosyl)-5,6-dimethylbenzimidazole -> Adenosylcobalamin + GMP + H+ | cytoplasm | 3.1.3.73 | - | -
CPPPGO2: Oxygen Independent coproporphyrinogen-III oxidase | 2 S-Adenosyl-L-methionine + Coproporphyrinogen III -> 2 CO2 + 2 5-Deoxyadenosine + 2 L-methionine + Protoporphyrinogen IX | cytoplasm | 1.3.99.22 | AYS26_RS05030 | -
PPPGO3: protoporphyrinogen oxidase (anaerobic) | 3 Fumarate + Protoporphyrinogen IX -> Protoporphyrin + 3 Succinate | cytoplasm | 1.3.3.4 | - | -
RZ5PP: alpha-ribazole 5-phosphate phosphatase | N1-(5-Phospho-alpha-D-ribosyl)-5,6-dimethylbenzimidazole + H2O -> phosphate + N1-(alpha-D-ribosyl)-5,6-dimethylbenzimidazole | cytoplasm | 3.1.3.- | - | -
UPP3MT: uroporphyrinogen methyltransferase | 2 S-Adenosyl-L-methionine + Uroporphyrinogen III -> 2 S-Adenosyl-L-homocysteine + dihydrosirohydrochlorin + H+ | cytoplasm | 2.1.1.107 | - | -
SHCHD2: sirohydrochlorin dehydrogenase (NAD) | dihydrosirohydrochlorin + NAD+ -> H+ + NADH + sirohydrochlorin | cytoplasm | 1.3.1.76, 2.1.1.107 | - | -
SHCHF: sirohydrochlorin ferrochelatase | Fe2+ + sirohydrochlorin -> 3 H+ + Siroheme | cytoplasm | 2.1.1.107, 1.3.1.76, 4.99.1.4 | - | -